Lactobacillus psittaci DSM 15354 (Tjmoutinho/Lactobacillus): Glycerophospholipid metabolism
Organism: Lactobacillus psittaci DSM 15354
8 reactions and 6 genes.
The model file names no subsystems; reactions are grouped by the subsystem or pathway that their identifiers have in BiGG, VMH, KEGG or MetaCyc, so a group may be only a fragment of its pathway.

1. sn-Glycero-3-phosphocholine glycerophosphohydrolase, EC 3.1.4.2, 3.1.4.46
   H2O + Glycerophosphocholine -> H+ + Glycerol-3-phosphate + Choline  (cytosol)
   Genes: 1122152_._3_._peg_._832

2. sn-Glycerol-3-phosphate:NADP+ 2-oxidoreductase, EC 1.1.1.94
   NADP + Glycerol-3-phosphate <-> NADPH + H+ + Glycerone-phosphate  (cytosol)
   Genes: 1122152_._3_._peg_._515 or 1122152_._3_._peg_._515

3. sn-Glycerol-3-phosphate:NAD+ 2-oxidoreductase, EC 1.1.1.8, 1.1.1.94
   NAD + Glycerol-3-phosphate <-> NADH + H+ + Glycerone-phosphate  (cytosol)
   Genes: 1122152_._3_._peg_._515 or 1122152_._3_._peg_._515

4. sn-Glycero-3-phosphoethanolamine glycerophosphohydrolase, EC 3.1.4.2, 3.1.4.46
   H2O + Glycerophosphoethanolamine <-> H+ + Glycerol-3-phosphate + Aminoethanol  (cytosol)
   Genes: 1122152_._3_._peg_._832

5. CTP:sn-glycerol-3-phosphate cytidylyltransferase, EC 2.7.7.39
   CTP + Glycerol-3-phosphate <-> PPi + CDPglycerol  (cytosol)
   Genes: 1122152_._3_._peg_._1106

6. ethanolamine ammonia-lyase (acetaldehyde-forming), EC 4.3.1.7
   Aminoethanol <-> NH3 + Acetaldehyde  (cytosol)
   Genes: 1122152_._3_._peg_._1086

7. ATP:choline phosphotransferase, EC 2.7.1.32
   ATP + Choline <-> ADP + H+ + Phosphocholine  (cytosol)
   Genes: 1122152_._3_._peg_._278

8. CTP:ethanolamine-phosphate cytidylyltransferase, EC 2.7.7.14
   CTP + Phosphoethanolamine <-> PPi + CDPethanolamine  (cytosol)
   Genes: 1122152_._3_._peg_._22